agita_genomic (mishakula-group/Dechloromonas_agitata_GSM): methylerythritol phosphate pathway II
Organism: an organism or community that the file does not name
12 reactions and 7 genes.

- CTP-c0 + 2-C-methyl-D-erythritol4-phosphate-c0 <-> PPi-c0 + 4--cytidine5-diphospho-2-C-methyl-D-erythritol-c0 in the cytosol. CTP: 2-C-Methyl-D-erythritol 4-phosphate cytidylyltransferase (EC 2.7.7.60), encoded by NZ_KI912532_1_2528406_2529071. KEGG R05633; MetaNetX MNXR96807.
- ATP-c0 + 4--cytidine5-diphospho-2-C-methyl-D-erythritol-c0 -> H+-c0 + ADP-c0 + 2-phospho-4--cytidine5-diphospho-2-C-methyl-D-erythritol-c0 in the cytosol. ATP:4-(Cytidine 5'-diphospho)-2-C-methyl-D-erythritol 2-phosphotransferase (EC 2.7.1.148), encoded by NZ_KI912532_1_1352736_1351930. KEGG R05634; MetaNetX MNXR96558.
- 2-phospho-4--cytidine5-diphospho-2-C-methyl-D-erythritol-c0 -> CMP-c0 + 2-C-methyl-D-erythritol2-4-cyclodiphosphate-c0 in the cytosol. 2-Phospho-4-(cytidine 5'-diphospho)-2-C-methyl-D-erythritol CMP-lyase (cyclizing) (EC 4.6.1.12), encoded by NZ_KI912532_1_2529083_2529550. KEGG R05637; MetaNetX MNXR101424.
- 2 H+-c0 + 2-C-methyl-D-erythritol2-4-cyclodiphosphate-c0 + 2 Reducedferredoxin-c0 -> H2O-c0 + 1-Hydroxy-2-methyl-2-butenyl 4-diphosphate-c0 + 2 Oxidizedferredoxin-c0 in the cytosol. (E)-4-hydroxy-3-methylbut-2-enyl-diphosphate synthase (EC 1.17.7.3), encoded by NZ_KI912532_1_2135620_2136846.
- H+-c0 + NADPH-c0 + 1-Hydroxy-2-methyl-2-butenyl 4-diphosphate-c0 -> H2O-c0 + NADP-c0 + Isopentenyldiphosphate-c0 in the cytosol. isopentenyl-diphosphate:NAD(P)+ oxidoreductase (EC 1.17.7.4, 1.17.1.2), encoded by NZ_KI912532_1_2071172_2072086.
- H2O-c0 + NAD-c0 + DMAPP-c0 -> H+-c0 + NADH-c0 + 1-Hydroxy-2-methyl-2-butenyl 4-diphosphate-c0 in the cytosol. 1-hydroxy-2-methyl-2-(E)-butenyl 4-diphosphate reductase (dmpp) (EC 1.17.7.4, 1.17.1.2), encoded by NZ_KI912532_1_2071172_2072086.
- H+-c0 + NADPH-c0 + 1-Hydroxy-2-methyl-2-butenyl 4-diphosphate-c0 -> H2O-c0 + NADP-c0 + DMAPP-c0 in the cytosol. dimethyallyl diphosphate:NADP+ oxidoreductase (EC 1.17.7.4, 1.17.1.2), encoded by NZ_KI912532_1_2071172_2072086.
- Isopentenyldiphosphate-c0 <-> DMAPP-c0 in the cytosol. Isopentenyl-diphosphate delta3-delta2-isomerase (EC 5.3.3.2), no gene assigned. KEGG R01123; MetaNetX MNXR100796.
- NADP-c0 + 2-C-methyl-D-erythritol4-phosphate-c0 <-> H+-c0 + NADPH-c0 + 1-deoxy-D-xylulose5-phosphate-c0 in the cytosol. 1-Deoxy-D-xylulose-5-phosphate isomeroreductase (EC 1.1.1.267), encoded by NZ_KI912532_1_2845381_2844203. KEGG R05688; MetaNetX MNXR97830.
- H+-c0 + Pyruvate-c0 + Glyceraldehyde3-phosphate-c0 -> CO2-c0 + 1-deoxy-D-xylulose5-phosphate-c0 in the cytosol. 1-Deoxy-D-xylulose-5-phosphate pyruvate-lyase (carboxylating) (EC 2.2.1.7, 4.1.3.37), encoded by NZ_KI912532_1_3432398_3434218. KEGG R05636; MetaNetX MNXR97831.
- H+-c0 + NADH-c0 + 1-Hydroxy-2-methyl-2-butenyl 4-diphosphate-c0 -> H2O-c0 + NAD-c0 + Isopentenyldiphosphate-c0 in the cytosol. isopentenyl-diphosphate:NAD+ oxidoreductase (EC 1.17.7.4, 1.17.1.2), encoded by NZ_KI912532_1_2071172_2072086.
- Isopentenyl phosphate <-> DMAP in the cytosol. Isopentenyl phosphate isomerase (EC 5.3.3.2), no gene assigned.